Glycolysis / Gluconeogenesis - Klebsiella sp. MPUS7
KEGG pathway klp00010
Organism: Klebsiella sp. MPUS7 (Prokaryotes > Bacteria > Enterobacteria > Klebsiella)
Derived from the reference map by orthology, which does not show that the pathway is active here.
Only part of this genome's gene assignments is listed here.
Class: Metabolism > Carbohydrate metabolism

Gluconeogenesis, oxaloacetate => fructose-6P (module M00003, complete in this genome):
(1) Oxaloacetate => Phosphoenolpyruvate. ATP + Oxaloacetate <=> ADP + Phosphoenolpyruvate + CO2 (R00341, EC 4.1.1.49). Catalysed by phosphoenolpyruvate carboxykinase (ATP): pckA (GUC22_01800), pckA (GUC22_10290).
(2) Phosphoenolpyruvate <=> 2-Phospho-D-glycerate. Reaction R00658.
(3) 2-Phospho-D-glycerate <=> 3-Phospho-D-glycerate (R01518, EC 5.4.2.11, 5.4.2.12). Catalysed by 2,3-bisphosphoglycerate-dependent phosphoglycerate mutase: gpmA (GUC22_18670); 2,3-bisphosphoglycerate-independent phosphoglycerate mutase: gpmM (GUC22_00755); 2,3-bisphosphoglycerate-dependent phosphoglycerate mutase: gpmB (GUC22_23120).
(4) 3-Phospho-D-glycerate <=> 3-Phospho-D-glyceroyl phosphate. Reaction R01512.
(5) 3-Phospho-D-glyceroyl phosphate <=> D-Glyceraldehyde 3-phosphate. D-Glyceraldehyde 3-phosphate + Orthophosphate + NAD+ <=> 3-Phospho-D-glyceroyl phosphate + NADH + H+ (R01061, EC 1.2.1.12). Catalysed by glyceraldehyde 3-phosphate dehydrogenase (phosphorylating): gap (GUC22_14130), gap (GUC22_14350), gapA (GUC22_15540).
(6) D-Glyceraldehyde 3-phosphate <=> Glycerone phosphate (R01015, EC 5.3.1.1). Catalysed by triosephosphate isomerase (TIM): tpiA (GUC22_00525).
(7) Glycerone phosphate + D-Glyceraldehyde 3-phosphate <=> D-Fructose 1,6-bisphosphate. D-Fructose 1,6-bisphosphate <=> Glycerone phosphate + D-Glyceraldehyde 3-phosphate (R01068, EC 4.1.2.13). Catalysed by fructose-bisphosphate aldolase, class I: fbaB (GUC22_08235).
(8) D-Fructose 1,6-bisphosphate => D-Fructose 6-phosphate. D-Fructose 1,6-bisphosphate + H2O <=> D-Fructose 6-phosphate + Orthophosphate (R00762, EC 3.1.3.11). Catalysed by fructose-1,6-bisphosphatase II: glpX (GUC22_00545).

Glycolysis (Embden-Meyerhof pathway), glucose => pyruvate (module M00001, complete in this genome):
(1) alpha-D-Glucose => alpha-D-Glucose 6-phosphate. Reaction R01786 or R02189 or R09085.
(2) alpha-D-Glucose 6-phosphate <=> D-Fructose 6-phosphate. Reaction R13199.
(3) D-Fructose 6-phosphate => D-Fructose 1,6-bisphosphate. ATP + D-Fructose 6-phosphate <=> ADP + D-Fructose 1,6-bisphosphate (R00756, EC 2.7.1.11). Catalysed by 6-phosphofructokinase 1: pfkA (GUC22_26475), GUC22_26715; 6-phosphofructokinase 2: pfkB (GUC22_10700).
(4) D-Fructose 1,6-bisphosphate <=> Glycerone phosphate + D-Glyceraldehyde 3-phosphate. Reaction R01068 (fbaB), as in step 7 of module M00003.
(5) Glycerone phosphate <=> D-Glyceraldehyde 3-phosphate. Reaction R01015 (tpiA), as in step 6 of module M00003.
(6) D-Glyceraldehyde 3-phosphate <=> 3-Phospho-D-glyceroyl phosphate. Reaction R01061 (gap, gapA), as in step 5 of module M00003.
(7) 3-Phospho-D-glyceroyl phosphate <=> 3-Phospho-D-glycerate. Reaction R01512.
(8) 3-Phospho-D-glycerate <=> 2-Phospho-D-glycerate. Reaction R01518 (gpmA, gpmM, gpmB), as in step 3 of module M00003.
(9) 2-Phospho-D-glycerate <=> Phosphoenolpyruvate. Reaction R00658.
(10) Phosphoenolpyruvate => Pyruvate. ATP + Pyruvate <=> ADP + Phosphoenolpyruvate (R00200, EC 2.7.1.40). Catalysed by pyruvate kinase: pyk (GUC22_09785), pykF (GUC22_10905).

Pyruvate oxidation, pyruvate => acetyl-CoA (module M00307, complete in this genome):
(1) Pyruvate + Thiamin diphosphate => 2-(alpha-Hydroxyethyl)thiamine diphosphate. Pyruvate + Thiamin diphosphate <=> 2-(alpha-Hydroxyethyl)thiamine diphosphate + CO2 (R00014, EC 1.2.4.1). Catalysed by pyruvate dehydrogenase E1 component: aceE (GUC22_22360).
(2) 2-(alpha-Hydroxyethyl)thiamine diphosphate + Enzyme N6-(lipoyl)lysine <=> [Dihydrolipoyllysine-residue acetyltransferase] S-acetyldihydrolipoyllysine + Thiamin diphosphate (R03270, EC 1.2.4.1). Catalysed by pyruvate dehydrogenase E1 component: aceE.
(3) [Dihydrolipoyllysine-residue acetyltransferase] S-acetyldihydrolipoyllysine <=> Acetyl-CoA + Enzyme N6-(dihydrolipoyl)lysine. Acetyl-CoA + Enzyme N6-(dihydrolipoyl)lysine <=> CoA + [Dihydrolipoyllysine-residue acetyltransferase] S-acetyldihydrolipoyllysine (R02569, EC 2.3.1.12). Catalysed by pyruvate dehydrogenase E2 component (dihydrolipoyllysine-residue acetyltransferase): aceF (GUC22_22355).
  Alternative to steps 1-3: Pyruvate => Acetyl-CoA. Pyruvate + CoA + NAD+ <=> Acetyl-CoA + CO2 + NADH + H+ (R00209, EC 1.2.1.104). Catalysed by pyruvate dehydrogenase E1 component: aceE; dihydrolipoyl dehydrogenase: lpdA (GUC22_13220), lpdA (GUC22_22350); pyruvate dehydrogenase E2 component (dihydrolipoyllysine-residue acetyltransferase): aceF. Alternatively: 2 Reduced ferredoxin + Acetyl-CoA + CO2 + 2 H+ <=> 2 Oxidized ferredoxin + Pyruvate + CoA (R01196, EC 1.2.7.1). Catalysed by pyruvate-ferredoxin/flavodoxin oxidoreductase: nifJ (GUC22_08815), nifJ (GUC22_14575). Alternatively: Pyruvate + CoA + Oxidized flavodoxin <=> Acetyl-CoA + CO2 + Reduced flavodoxin (R10866, EC 1.2.8.1). Catalysed by pyruvate-ferredoxin/flavodoxin oxidoreductase: nifJ.
(4) Enzyme N6-(dihydrolipoyl)lysine <=> Enzyme N6-(lipoyl)lysine. Enzyme N6-(dihydrolipoyl)lysine + NAD+ <=> Enzyme N6-(lipoyl)lysine + NADH + H+ (R07618, EC 1.8.1.4). Catalysed by dihydrolipoyl dehydrogenase: lpdA.

Further reactions:
  alpha-D-Glucose <=> beta-D-Glucose (R01602, EC 5.1.3.3). Catalysed by aldose 1-epimerase: galM (GUC22_18665).
  Acetate => Acetyl-CoA. ATP + Acetate + CoA <=> AMP + Diphosphate + Acetyl-CoA (R00235, EC 6.2.1.1). Catalysed by acetyl-CoA synthetase: acs (GUC22_25170).
  Ethanol <=> Acetaldehyde. Ethanol + NAD+ <=> Acetaldehyde + NADH + H+ (R00754, EC 1.1.1.1). Catalysed by alcohol dehydrogenase: eutG (GUC22_06845); acetaldehyde dehydrogenase / alcohol dehydrogenase: adhE (GUC22_10625); alcohol dehydrogenase, propanol-preferring: adhP (GUC22_13560).
  D-Glucose 1-phosphate => alpha-D-Glucose. D-Glucose 1-phosphate + H2O <=> alpha-D-Glucose + Orthophosphate (R00947, EC 3.1.3.10). Catalysed by glucose-1-phosphatase: yihX (GUC22_26820).
  D-Glucose => alpha-D-Glucose 6-phosphate. Protein N(pi)-phospho-L-histidine + D-Glucose <=> Protein histidine + alpha-D-Glucose 6-phosphate (R02738, EC 2.7.1.199). Catalysed by sugar PTS system EIIA component: GUC22_06965; glucose PTS system EIICB or EIICBA component: ptsG (GUC22_16155); maltose/glucose PTS system EIICB component: malX (GUC22_11635).
  Salicin => Salicin 6-phosphate. Protein N(pi)-phospho-L-histidine + Salicin <=> Protein histidine + Salicin 6-phosphate (R04394, EC 2.7.1.-). Catalysed by beta-glucoside (arbutin/salicin/cellobiose) PTS system EIICB component: ascF (GUC22_05650); sugar PTS system EIIA component: GUC22_06965.
  Arbutin => Arbutin 6-phosphate. Protein N(pi)-phospho-L-histidine + Arbutin <=> Protein histidine + Arbutin 6-phosphate (R05132, EC 2.7.1.-). Catalysed by beta-glucoside (arbutin/salicin/cellobiose) PTS system EIICB component: ascF; sugar PTS system EIIA component: GUC22_06965.

Modules complete in this genome:
  Glycolysis, core module involving three-carbon compounds (M00002)
  Gluconeogenesis, oxaloacetate => fructose-6P (M00003)
  Glycolysis (Embden-Meyerhof pathway), glucose => pyruvate (M00001)
  Pyruvate oxidation, pyruvate => acetyl-CoA (M00307)
